filtered-Reactions.tbl (DriesClose/Validation-PaRMMoSaHN): glycolysis II (from fructose 6-phosphate)
Organism: an organism or community that the file does not name
34 reactions and 11 genes.

- 2-Phospho-D-glycerate <=> H2O + Phosphoenolpyruvate in the cytosol. 2-phospho-D-glycerate hydro-lyase (phosphoenolpyruvate-forming) (EC 4.2.1.11), encoded by OCPOBL_03835.
- H+ + ADP + Phosphoenolpyruvate => Pyruvate + ATP in the cytosol. ATP:pyruvate 2-O-phosphotransferase (EC 2.7.1.40), encoded by OCPOBL_28815.
- H+ + Phosphoenolpyruvate + GDP => Pyruvate + GTP in the cytosol. GTP:pyruvate 2-O-phosphotransferase (EC 2.7.1.40), encoded by OCPOBL_28815.
- H+ + Phosphoenolpyruvate + CDP => Pyruvate + CTP in the cytosol. CTP:pyruvate 2-O-phosphotransferase (EC 2.7.1.40), encoded by OCPOBL_28815.
- CTP + D-fructose-6-phosphate => H+ + CDP + D-fructose-1,6-bisphosphate in the cytosol. CTP:D-fructose-6-phosphate 1-phosphotransferase (EC 2.7.1.11), encoded by OCPOBL_20370 or OCPOBL_22900.
- D-fructose-1,6-bisphosphate <=> Glycerone-phosphate + Glyceraldehyde3-phosphate in the cytosol. D-fructose-1,6-bisphosphate D-glyceraldehyde-3-phosphate-lyase (glycerone-phosphate-forming) (EC 4.1.2.13, 4.1.2.7), encoded by OCPOBL_10280 or OCPOBL_11125.
- Glyceraldehyde3-phosphate <=> Glycerone-phosphate in the cytosol. D-glyceraldehyde-3-phosphate aldose-ketose-isomerase (EC 5.3.1.1), encoded by OCPOBL_03765.
- Sedoheptulose 1,7-bisphosphate <=> Glycerone-phosphate + D-Erythrose4-phosphate in the cytosol. Sedoheptulose 1,7-bisphosphate D-glyceraldehyde-3-phosphate-lyase (EC 4.1.2.13, 4.1.2.7), encoded by OCPOBL_10280 or OCPOBL_11125.
- D-fructose-1-phosphate <=> Glycerone-phosphate + D-Glyceraldehyde in the cytosol. D-Fructose 1-phosphate D-glyceraldehyde-3-phosphate-lyase (EC 4.1.2.13, 4.1.2.7), encoded by OCPOBL_10280 or OCPOBL_11125.
- 1,6-di-O-phosphonato-beta-D-fructofuranose <=> Glycerone-phosphate + Glyceraldehyde3-phosphate in the cytosol. beta-D-fructose-1,6-bisphosphate D-glyceraldehyde-3-phosphate-lyase (glycerone-phosphate-forming) (EC 4.1.2.13, 4.1.2.7), encoded by OCPOBL_10280 or OCPOBL_11125.
- Phosphate + NAD + Glyceraldehyde3-phosphate <=> H+ + NADH + 1,3-Bisphospho-D-glycerate in the cytosol. D-Glyceraldehyde-3-phosphate:NAD+ oxidoreductase(phosphorylating) (EC 1.2.1.12), encoded by OCPOBL_03755.
- ATP + 3-Phosphoglycerate <=> ADP + 1,3-Bisphospho-D-glycerate in the cytosol. ATP:3-phospho-D-glycerate 1-phosphotransferase (EC 2.7.2.3), encoded by OCPOBL_03760.
- CTP + Sedoheptulose7-phosphate => H+ + CDP + Sedoheptulose 1,7-bisphosphate in the cytosol. CTP:Sedoheptulose 7-phosphate 1-phosphotransferase (EC 2.7.1.11), encoded by OCPOBL_20370 or OCPOBL_22900.
- CTP + D-Tagatose 6-phosphate => H+ + CDP + D-Tagatose 1,6-biphosphate in the cytosol. CTP:D-Tagatose 6-phosphate 1-phosphotransferase (EC 2.7.1.11), encoded by OCPOBL_20370 or OCPOBL_22900.
- CTP + 6-O-phosphonato-beta-D-fructofuranose => H+ + CDP + 1,6-di-O-phosphonato-beta-D-fructofuranose in the cytosol. CTP:D-fructose-6-phosphate 1-phosphotransferase (EC 2.7.1.11), encoded by OCPOBL_20370 or OCPOBL_22900.
- H+ + UDP + Phosphoenolpyruvate => Pyruvate + UTP in the cytosol. UTP:pyruvate 2-O-phosphotransferase (EC 2.7.1.40), encoded by OCPOBL_28815.
- UTP + D-fructose-6-phosphate => H+ + UDP + D-fructose-1,6-bisphosphate in the cytosol. UTP:D-fructose-6-phosphate 1-phosphotransferase (EC 2.7.1.11), encoded by OCPOBL_20370 or OCPOBL_22900.
- UTP + Sedoheptulose7-phosphate => H+ + UDP + Sedoheptulose 1,7-bisphosphate in the cytosol. UTP:Sedoheptulose 7-phosphate 1-phosphotransferase (EC 2.7.1.11), encoded by OCPOBL_20370 or OCPOBL_22900.
- UTP + D-Tagatose 6-phosphate => H+ + UDP + D-Tagatose 1,6-biphosphate in the cytosol. UTP:D-Tagatose 6-phosphate 1-phosphotransferase (EC 2.7.1.11), encoded by OCPOBL_20370 or OCPOBL_22900.
- UTP + 6-O-phosphonato-beta-D-fructofuranose => H+ + UDP + 1,6-di-O-phosphonato-beta-D-fructofuranose in the cytosol. UTP:D-fructose-6-phosphate 1-phosphotransferase (EC 2.7.1.11), encoded by OCPOBL_20370 or OCPOBL_22900.
- H+ + Phosphoenolpyruvate + IDP => Pyruvate + ITP in the cytosol. ITP:pyruvate 2-O-phosphotransferase (EC 2.7.1.40), encoded by OCPOBL_28815.
- ITP + D-fructose-6-phosphate => H+ + IDP + D-fructose-1,6-bisphosphate in the cytosol. ITP:D-fructose-6-phosphate 1-phosphotransferase (EC 2.7.1.11), encoded by OCPOBL_20370 or OCPOBL_22900.
- ITP + Sedoheptulose7-phosphate => H+ + IDP + Sedoheptulose 1,7-bisphosphate in the cytosol. ITP:Sedoheptulose 7-phosphate 1-phosphotransferase (EC 2.7.1.11), encoded by OCPOBL_20370 or OCPOBL_22900.
- ITP + D-Tagatose 6-phosphate => H+ + IDP + D-Tagatose 1,6-biphosphate in the cytosol. ITP:D-Tagatose 6-phosphate 1-phosphotransferase (EC 2.7.1.11), encoded by OCPOBL_20370 or OCPOBL_22900.
- ITP + 6-O-phosphonato-beta-D-fructofuranose => H+ + IDP + 1,6-di-O-phosphonato-beta-D-fructofuranose in the cytosol. ITP:D-fructose-6-phosphate 1-phosphotransferase (EC 2.7.1.11), encoded by OCPOBL_20370 or OCPOBL_22900.
- H+ + Phosphoenolpyruvate + dADP => Pyruvate + dATP in the cytosol. dATP:pyruvate 2-O-phosphotransferase (EC 2.7.1.40), encoded by OCPOBL_28815.
- H+ + Phosphoenolpyruvate + dGDP => Pyruvate + dGTP in the cytosol. dGTP:pyruvate 2-O-phosphotransferase (EC 2.7.1.40), encoded by OCPOBL_28815.
- H+ + Phosphoenolpyruvate + NDP => Pyruvate + NTP in the cytosol. NTP:pyruvate O2-phosphotransferase (EC 2.7.1.40), encoded by OCPOBL_28815.
- ATP + D-fructose-6-phosphate => H+ + ADP + D-fructose-1,6-bisphosphate in the cytosol. ATP:D-fructose-6-phosphate 1-phosphotransferase (EC 2.7.1.11), encoded by OCPOBL_20370 or OCPOBL_22900.
- 2-Phospho-D-glycerate <=> 3-Phosphoglycerate in the cytosol. 2-Phospho-D-glycerate 2,3-phosphomutase (EC 5.4.2.12), encoded by OCPOBL_03795.
- ATP + Sedoheptulose7-phosphate => H+ + ADP + Sedoheptulose 1,7-bisphosphate in the cytosol. ATP:Sedoheptulose 7-phosphate 1-phosphotransferase (EC 2.7.1.11), encoded by OCPOBL_20370 or OCPOBL_22900.
- ATP + D-Tagatose 6-phosphate => H+ + ADP + D-Tagatose 1,6-biphosphate in the cytosol. ATP:D-tagatose-6-phosphate 1-phosphotransferase (EC 2.7.1.11), encoded by OCPOBL_17685 or OCPOBL_20370 or OCPOBL_22900.
- 3-Phospho-D-erythronate <=> H2O + Phosphoenol-4-deoxy-3-tetrulosonate in the cytosol. 3-Phospho-D-erythronate hydro-lyase (EC 4.2.1.11), encoded by OCPOBL_03835.
- ATP + 6-O-phosphonato-beta-D-fructofuranose => H+ + ADP + 1,6-di-O-phosphonato-beta-D-fructofuranose in the cytosol. ATP:D-fructose-6-phosphate 1-phosphotransferase (EC 2.7.1.11), encoded by OCPOBL_20370 or OCPOBL_22900.